One subsystem of blankName (saracardoso/Metabolic_Models), a genome-scale metabolic model of Homo sapiens: 4 reactions and 3 genes.

reaction | equation | compartment | EC | gene rule | PMID
MAR01533 | 5alpha-cholesta-7,24-dien-3beta-ol + H+ + NADPH => lathosterol + NADP+ | cytosol | 1.3.1.72 | DHCR24 | 7946524 Closed in the default model.
MAR01557 | H+ + lathosterol + NADH + O2 => 2 H2O + NAD+ + provitamin D3 | cytosol | 1.14.21.6 | SC5D | 11731337, 7946524
MAR01565 | H+ + NADPH + provitamin D3 => cholesterol + NADP+ | cytosol | 1.3.1.21 | DHCR7 | 15670717, 7946524, 9465114
MAR01558 | H+ + lathosterol + NADPH + O2 => 2 H2O + NADP+ + provitamin D3 | cytosol | 1.14.21.6 | SC5D | 11731337, 7946524

Subsystem: Cholesterol biosynthesis 2